1165092.0 (lanl/friendlyNets): Amino sugar and nucleotide sugar metabolism
Organism: Lachnospiraceae bacterium JC7
8 reactions and 5 genes.
The model file names no subsystems; reactions are grouped by the subsystem or pathway that their identifiers have in BiGG, VMH, KEGG or MetaCyc, so a group may be only a fragment of its pathway.

- CDP-glucose → CDP-4-dehydro-6-deoxy-D-glucose + H2O in the cytosol. CDPglucose 4,6-hydro-lyase (EC 4.2.1.45), encoded by ETP72207.1.
- NADP + UDP-MurNAc ⇌ UDP-N-acetylglucosamine enolpyruvate + NADPH + H+ in the cytosol. UDP-N-acetylmuramate:NADP+ oxidoreductase (EC 1.1.1.158, 1.3.1.98), encoded by ETP71135.1.
- D-Glucosamine1-phosphate + Acetyl-CoA → N-Acetyl-D-glucosamine1-phosphate + CoA + H+ in the cytosol. Acetyl-CoA:D-glucosamine-1-phosphate N-acetyltransferase (EC 2.3.1.157), encoded by ETP72333.1.
- UTP + N-Acetyl-D-glucosamine1-phosphate → PPi + UDP-N-acetylglucosamine in the cytosol. UTP:N-acetyl-alpha-D-glucosamine-1-phosphate uridylyltransferase (EC 2.7.7.23), encoded by ETP72333.1.
- UDP-N-acetylglucosamine + Phosphoenolpyruvate → Phosphate + UDP-N-acetylglucosamine enolpyruvate in the cytosol. Phosphoenolpyruvate:UDP-N-acetyl-D-glucosamine 1-carboxyvinyl-transferase (EC 2.5.1.7), encoded by ETP71585.1.
- UDP-N-acetylglucosamine → UDP-N-acetyl-D-galactosamine in the cytosol. UDP-N-acetyl-D-glucosamine 4-epimerase (EC 5.1.3.2, 5.1.3.7), no gene assigned.
- UDP-N-acetylglucosamine → UDP-N-acetyl-D-mannosamine in the cytosol. UDP-N-acetyl-D-glucosamine 2-epimerase (EC 5.1.3.14), no gene assigned.
- D-Glucosamine1-phosphate ⇌ D-Glucosamine phosphate in the cytosol. D-Glucosamine 1-phosphate 1,6-phosphomutase (EC 5.4.2.10), encoded by ETP72722.1.